Organism: Mus musculus
Category: Metabolite Pathway / Metabolic
Propagated by homology from PW037744

Reactions among these elements:
1. Dihydroxyacetone phosphate + NADH => Glycerol 3-phosphate + NAD; enzyme: Glycerol-3-phosphate dehydrogenase [NAD(+)], cytoplasmic (Gpd1)
2. Erucoyl-CoA + Glycerol 3-phosphate => Coenzyme A + LysoPA(22:1(13Z)/0:0); enzyme: Glycerol-3-phosphate acyltransferase (Gpam)
3. LysoPA(22:1(13Z)/0:0) + Oleoyl-CoA => Coenzyme A + PA(22:1(13Z)/18:1(9Z)); enzyme: 1-Acyl-sn-glycerol-3-phosphate acyltransferase
4. PA(22:1(13Z)/18:1(9Z)) + Water => DG(22:1(13Z)/18:1(9Z)/0:0) + Phosphate; enzyme: Phosphatidate phosphatase
5. DG(22:1(13Z)/18:1(9Z)/0:0) + Dihomo-γ-Linolenoyl-CoA => TG(22:1(13Z)/18:1(9Z)/20:3(8Z,11Z,14Z)) + Coenzyme A; enzyme: Diacylglycerol O-acyltransferase

Proteins:
Glycerol-3-phosphate dehydrogenase [NAD(+)], cytoplasmic (Gpd1, P13707); Glycerol-3-phosphate dehydrogenase [NAD(+)], cytoplasmic (Gpd1, Q5DTS5); Glycerol-3-phosphate acyltransferase; 1-acyl-sn-glycerol-3-phosphate acyltransferase

Genes in the diagram:
Gpam, Agpat1, Lpin1, Dgat1

Metabolites:
Coenzyme A; DG(22:1(13Z)/18:1(9Z)/0:0); Dihomo-γ-Linolenoyl-CoA; Dihydroxyacetone phosphate; Erucoyl-CoA; Glycerol 3-phosphate; Hydrogen Ion; LysoPA(22:1(13Z)/0:0); NAD; NADH; Oleoyl-CoA; PA(22:1(13Z)/18:1(9Z)); Phosphate; TG(22:1(13Z)/18:1(9Z)/20:3(8Z,11Z,14Z)); Water

Description:
A triglyceride (TG, triacylglycerol, TAG, or triacylglyceride) is an ester derived from glycerol and three fatty acids. Triglycerides are the main constituents of body fat in humans and other animals, as well as vegetable fat. They are also present in the blood to enable the bidirectional transference of adipose fat and blood glucose from the liver, and are a major component of human skin oils. (Wikipedia) De novo biosynthesis of triglycerides is also known as the phosphatidic acid pathway, and it is mainly associated with the liver and adipose tissue. All membrane-localized enzymes are coloured dark green in the image. First, dihydroxyacetone phosphate (or glycerone phosphate) from glycolysis is used by the cytosolic enzyme glycerol-3-phosphate dehydrogenase [NAD(+)] to synthesize sn-glycerol 3-phosphate. Second, the mitochondrial outer membrane enzyme glycerol-3-phosphate acyltransferase esterifies an acyl-group to the sn-1 position of sn-glycerol 3-phosphate to form 1-acyl-sn-glycerol 3-phosphate (lysophosphatidic acid or LPA). The next three steps are localized to the endoplasmic reticulum membrane. The enzyme 1-acyl-sn-glycerol-3-phosphate acyltransferase converts LPA into phosphatidic acid (1,2-diacyl-sn-glycerol 3-phosphate) by esterifying an acyl-group to the sn-2 position of the glycerol backbone. Next, magnesium-dependent phosphatidate phosphatase catalyzes the conversion of phosphatidic acid into diacylglycerol. Last, the enzyme diacylglycerol O-acyltransferase synthesizes triacylglycerol from diacylglycerol and a fatty acyl-CoA.

References:
PMID 3027100, PMID 3755721, PMID 3015943, PMID 1721057, PMID 16682971, PMID 16141072, PMID 9299423, PMID 14656967, PMID 15367102, PMID 11792863, PMID 11138012, PMID 9789033

Pathway: De Novo Triacylglycerol Biosynthesis TG(22:1(13Z)/18:1(9Z)/20:3(8Z,11Z,14Z)) (SMP0142555, PW144223)